One subsystem of Path2Models BMID000000142471, a genome-scale metabolic model of Methanoregula formicica (strain DSM 22288 / NBRC 105244 / SMSP): 3 reactions and 3 genes.
The model assigns no subsystems; reactions are grouped by the KEGG pathway of their KEGG reaction, so a group may be only a fragment of its pathway. Arrows are two-way because the pipeline did not curate directions.

- (6R)-5,10-methylenetetrahydrofolate + H2O + glycine <=> L-serine + (6S)-5,6,7,8-tetrahydrofolate in the intracellular. 5,10-Methylenetetrahydrofolate:glycine hydroxymethyltransferase (EC 2.1.2.1), encoded by glyA.
- H(+) + diphosphate(3-) + AMP + L-asparagine zwitterion <=> NH4(+) + ATP + L-aspartate(1-) in the intracellular. L-aspartate:ammonia ligase (AMP-forming) (EC 6.3.1.1, 6.3.5.4), encoded by asnB or METFOR_RS10435.
- NH4(+) + L-aspartate(1-) <=> L-asparagine zwitterion + H2O in the intracellular. L-Asparagine amidohydrolase (EC 3.5.1.1, 3.5.1.38, 3.5.5.4), encoded by asnB or METFOR_RS10435.

Genes: glyA, asnB, METFOR_RS10435

Subsystem: Cyanoamino acid metabolism